panAcinetobacter_junii (opencobra/cobratoolbox): Alanine and aspartate metabolism
Organism: Acinetobacter junii SH205
10 reactions and 18 genes.

- L-alanine <-> D-alanine in the cytosol. Alanine Racemase (EC 5.1.1.1), encoded by 575587.3.peg.2909 or 575587.3.peg.435.
- 2 D-alanine + ATP -> ADP + D-Alanyl-D-alanine + H+ + phosphate in the cytosol. D-alanine--D-alanine ligase (EC 6.3.2.4), encoded by 575587.3.peg.1862.
- D-alanine + FAD + H2O -> FADH2 + Ammonium + Pyruvate in the cytosol. D-Amino acid dehydrogenase (EC 1.4.99.1), encoded by 575587.3.peg.2908 or 575587.3.peg.958.
- N(omega)-(L-Arginino)succinate <-> L-arginine + Fumarate in the cytosol. Argininosuccinate Lyase (EC 4.3.2.1), encoded by 575587.3.peg.1301 or 575587.3.peg.2324.
- L-aspartate + ATP + L-citrulline <-> AMP + N(omega)-(L-Arginino)succinate + H+ + Diphosphate in the cytosol. argininosuccinate synthase, reversible, encoded by 575587.3.peg.1157.
- L-aspartate + ATP + L-glutamine + H2O -> AMP + L-asparagine + L-glutamate + H+ + Diphosphate in the cytosol. Asparagine Synthase (Glutamine-Hydrolysing) (EC 6.3.5.4), no gene assigned.
- L-asparagine + H2O -> L-aspartate + Ammonium in the cytosol. L-Asparagine Amidohydrolase / Cyanoamino Acid Metabolism / Nitrogen Metabolism Ec:3.5.1.1 Ec:3.5.1.38, encoded by 575587.3.peg.2486 or (575587.3.peg.556 and 575587.3.peg.557).
- L-aspartate + ATP + Ammonium -> AMP + L-asparagine + H+ + Diphosphate in the cytosol. asparagine synthetase (EC 6.3.1.1, 6.3.5.4), no gene assigned.
- L-aspartate -> Fumarate + Ammonium in the cytosol. L-aspartase (EC 4.3.1.1), encoded by 575587.3.peg.177 or 575587.3.peg.424.
- 2-Oxoglutarate + L-aspartate <-> L-glutamate + Oxaloacetate in the cytosol. Aspartate Transaminase (EC 2.6.1.1), encoded by 575587.3.peg.1111 or 575587.3.peg.1389 or 575587.3.peg.1905 or 575587.3.peg.1961 or 575587.3.peg.559.